The Consensus Genome-Scale Metabolic Model of Yeast (kaistsystemsbiology/MEResource): Cysteine Metabolism
Organism: Saccharomyces cerevisiae S288C
9 reactions and 16 genes.
The model file names no subsystems; reactions are grouped by the subsystem or pathway that their identifiers have in BiGG, VMH, KEGG or MetaCyc, so a group may be only a fragment of its pathway.

1. serine O-acetyltransferase
   acetyl-CoA + L-serine => CoA + O-acetyl-L-serine  (cytoplasm)
   Genes: (NAT1 [YDL040C] and NAT2 [YGR147C] and ARD1 [YHR013C]) or (NAT1 [YDL040C] and NAT2 [YGR147C])
   Evidence: PMID 8335636

2. cysteine synthase, EC 2.5.1.47, 2.5.1.49
   hydrogen sulfide + O-acetyl-L-serine => acetate + L-cysteine  (cytoplasm)
   Genes: MET17 [YLR303W]
   Evidence: PMID 21623372, 7765825

3. L-cysteinylglycine dipeptidase, EC 3.4.13.-
   H2O + L-cysteinylglycine <=> L-cysteine + L-glycine  (cytoplasm)
   Genes: DUG1 [YFR044C]

4. sulfate adenylyltransferase (ADP), EC 2.7.7.5, 2.7.7.53
   ADP + H+ + sulphate => 5'-adenylyl sulfate + phosphate  (cytoplasm)
   Genes: APA1 [YCL050C]
   Evidence: PMID 2556364

5. adenylyl-sulfate kinase, EC 2.7.1.25
   5'-adenylyl sulfate + ATP => 3'-phospho-5'-adenylyl sulfate + ADP + H+  (cytoplasm)
   Genes: MET14 [YKL001C]
   Evidence: PMID 1654509

6. phosphoadenylyl-sulfate reductase (thioredoxin), EC 1.8.4.8
   3'-phospho-5'-adenylyl sulfate + TRX1 => adenosine 3',5'-bismonophosphate + H+ + sulphite + TRX1 disulphide  (cytoplasm)
   Genes: (TRX2 [YGR209C] and MET16 [YPR167C]) or (TRX1 [YLR043C] and MET16 [YPR167C])
   Evidence: PMID 2203779

7. 3',5'-bisphosphate nucleotidase, EC 3.1.3.7
   adenosine 3',5'-bismonophosphate + H2O => AMP + phosphate  (cytoplasm)
   Genes: MET22 [YOL064C]
   Evidence: PMID 7809627

8. sulfite reductase (NADPH2), EC 1.8.1.2
   4 H+ + 3 NADPH + sulphite => 3 H2O + hydrogen sulfide + 3 NADP(+)  (cytoplasm)
   Genes: MET10 [YFR030W] and MET5 [YJR137C]

9. thiosulfate:cyanide sulfurtranserase, EC 2.8.1.1, 2.8.1.-
   hydrogen cyanide + thiosulfate <=> 2 H+ + sulphite + thiocyanate  (mitochondrion)
   Genes: TUM1 [YOR251C] or RDL1 [YOR285W] or RDL2 [YOR286W]

Genes: MET22, MET14, MET17, TRX2, MET16, TRX1, NAT1, NAT2, ARD1, APA1, MET10, MET5, DUG1, TUM1, RDL1, RDL2